One subsystem of Path2Models BMID000000141002, a genome-scale metabolic model of Mycoplasma hyorhinis (strain HUB-1): 12 reactions and 14 genes.
The model assigns no subsystems; reactions are grouped by the KEGG pathway of their KEGG reaction, so a group may be only a fragment of its pathway. Arrows are two-way because the pipeline did not curate directions.

- H2O + sn-glycero-3-phosphoethanolamine zwitterion ⇌ H(+) + ethanolamine + sn-glycerol 3-phosphate(2-) in the intracellular. sn-Glycero-3-phosphoethanolamine glycerophosphohydrolase (EC 3.1.4.2, 3.1.4.46), encoded by MHR_0262.
- CoA + 1-acyl-sn-glycerol 3-phosphate ⇌ acyl-CoA + sn-glycerol 3-phosphate(2-) in the intracellular. acyl-CoA:sn-glycerol-3-phosphate 1-O-acyltransferase (EC 2.3.1.15), encoded by MHR_0429 or MHR_0496 or MetaCyc_GHIP_445_MONOMER.
- a 1,2-diacylglycerol-3-phosphate + CoA ⇌ 1-acyl-sn-glycerol 3-phosphate + acyl-CoA in the intracellular. acyl-CoA:1-acyl-sn-glycerol-3-phosphate 2-O-acyltransferase (EC 2.3.1.51), encoded by MHR_0416 or MetaCyc_GHIP_424_MONOMER.
- H(+) + NADH(2-) + glycerone phosphate ⇌ sn-glycerol 3-phosphate(2-) + NAD(+) in the intracellular. sn-Glycerol-3-phosphate:NAD+ 2-oxidoreductase (EC 1.1.1.261, 1.1.1.8, 1.1.1.94), encoded by MHR_0350.
- H(+) + NADPH + glycerone phosphate ⇌ NADP(+) + sn-glycerol 3-phosphate(2-) in the intracellular. sn-Glycerol-3-phosphate:NADP+ 2-oxidoreductase (EC 1.1.1.261, 1.1.1.94), encoded by MHR_0350 or MetaCyc_GHIP_267_MONOMER or MetaCyc_GHIP_359_MONOMER.
- H(+) + sn-glycerol 3-phosphate(2-) + FAD ⇌ H(+) + FADH2 + glycerone phosphate in the intracellular. sn-Glycerol-3-phosphate:(acceptor) 2-oxidoreductase (EC 1.1.5.3, 1.1.99.5), encoded by MHR_0259.
- H2O + L-alpha-glycerophosphocholine ⇌ H(+) + sn-glycerol 3-phosphate(2-) + choline in the intracellular. sn-Glycero-3-phosphocholine glycerophosphohydrolase (EC 3.1.4.2, 3.1.4.46), encoded by MHR_0262.
- H(+) + CMP + a cardiolipin ⇌ a CDP-diacylglycerol + sn-glycerol 3-phosphate(2-) in the intracellular. CDP-diacylglycerol:phosphatidylglycerol 3-phosphatidyltransferase (EC 2.7.8.-, 2.7.8.5), encoded by MHR_0209 or MetaCyc_GHIP_214_MONOMER.
- H(+) + diphosphate(3-) + a CDP-diacylglycerol ⇌ H(+) + a 1,2-diacylglycerol-3-phosphate + CTP(3-) in the intracellular. CTP:phosphatidate cytidyltransferase (EC 2.7.7.41), encoded by MHR_0594 or MetaCyc_GHIP_621_MONOMER.
- H(+) + CMP + 3-(3-sn-phosphatidyl)-sn-glycerol 1-phosphate ⇌ a CDP-diacylglycerol + sn-glycerol 3-phosphate(2-) in the intracellular. CDP-diacylglycerol:sn-glycerol-3-phosphate 3-phosphatidyltransferase (EC 2.7.8.5), no gene assigned.
- alditol + a cardiolipin ⇌ 2 sn-glycerol 3-phosphate(2-) in the intracellular. R07390 (EC 2.7.8.-), encoded by MHR_0209 or MetaCyc_GHIP_214_MONOMER.
- H2O + 3-(3-sn-phosphatidyl)-sn-glycerol 1-phosphate ⇌ sn-glycerol 3-phosphate(2-) + phosphate in the intracellular. Phosphatidylglycerophosphate phosphohydrolase (EC 3.1.3.27), no gene assigned.

Genes: MHR_0416, MetaCyc_GHIP_424_MONOMER, MHR_0429, MHR_0496, MetaCyc_GHIP_445_MONOMER, MHR_0262, MHR_0350, MetaCyc_GHIP_267_MONOMER, MetaCyc_GHIP_359_MONOMER, MHR_0259, MHR_0594, MetaCyc_GHIP_621_MONOMER, MHR_0209, MetaCyc_GHIP_214_MONOMER

Subsystem: Glycerophospholipid metabolism